Phenylalanine Metabolism (SMP0436321)

Organism: Escherichia coli O6:H1 (strain CFT073 / ATCC 700928 / UPEC)
Category: Metabolite Pathway / Metabolic

Summary
The pathways of the metabolism of phenylalaline begins with the conversion of chorismate to prephenate through a P-protein (chorismate mutase:pheA). Prephenate then interacts with a hydrogen ion through the same previous enzyme resulting in a release of carbon dioxide, water and a phenolpyruvic acid. Three enzymes those enconde by tyrB, aspC and ilvE are involved in catalyzing the third step of these pathways, all three can contribute to the synthesis of phenylalanine: only tyrB and aspC contribute to biosynthesis of tyrosine. Phenolpyruvic acid can also be obtained from a reversivle reaction with ammonia, a reduced acceptor and a D-amino acid dehydrogenase, resulting in a water, an acceptor and a D-phenylalanine, which can be then transported into the periplasmic space by aromatic amino acid exporter. L-phenylalanine also interacts in two reversible reactions, one involved with oxygen through a catalase peroxidase resulting in a carbon dioxide and 2-phenylacetamide. The other reaction involved an interaction with oxygen through a phenylalanine aminotransferase resulting in a oxoglutaric acid and phenylpyruvic acid. L-phenylalanine can be imported into the cytoplasm through an aromatic amino acid:H+ symporter AroP. The compound can also be imported into the periplasmic space through a transporter: L-amino acid efflux transporter.

References
PMID 2254312, PMID 6396419, PMID 9205837, PMID 3521591, PMID 3907634, PMID 3308851, PMID 3045098, PMID 9278503, PMID 16738553, PMID 3897210, PMID 6378205, PMID 3897211, PMID 392469, PMID 3550695, PMID 7934939, PMID 8265357, PMID 7906689, PMID 8905232